AGORA 1.03 Clostridium sp. L2-50: Purine catabolism
Organism: Clostridium sp. L2-50
11 reactions and 5 genes.

- 5-amino-1-(5-phospho-D-ribosyl)imidazole-4-carboxylate + H+ -> 5-amino-1-(5-phospho-D-ribosyl)imidazole + CO2 in the cytosol. 5aizc decarboxylase, encoded by 411489.7.peg.2590.
- 5-Hydroxy-2-oxo-4-ureido-2,5-dihydro-1H-imidazole-5-carboxylate + H+ -> (R)-Allantoin + CO2 in the cytosol. R06605 (unclear reaction, KEGG), no gene assigned.
- 5-Hydroxy-2-oxo-4-ureido-2,5-dihydro-1H-imidazole-5-carboxylate + H+ -> Allantoin + CO2 in the cytosol. 2-oxo-4-hydroxy-4-carboxy-5-ureidoimidazoline decarboxylase, no gene assigned.
- 5-Hydroxyisourate + H2O <-> Allantoin + CO2 in the cytosol. RE3352C, no gene assigned.
- 2-deoxyadenosine + phosphate <-> 2-Deoxy-D-ribose 1-phosphate + Adenine in the cytosol. Purine-Nucleoside Phosphorylase (Deoxyadenosine) (EC 2.4.2.1), encoded by 411489.7.peg.826.
- Deoxyguanosine + phosphate <-> 2-Deoxy-D-ribose 1-phosphate + Guanine in the cytosol. Purine-Nucleoside Phosphorylase (Deoxyguanosine) (EC 2.4.2.1, 2.4.2.4), encoded by 411489.7.peg.826.
- Deoxyinosine + phosphate <-> 2-Deoxy-D-ribose 1-phosphate + Hypoxanthine in the cytosol. Purine-Nucleoside Phosphorylase (Deoxyinosine) (EC 2.4.2.1, 2.4.2.4), encoded by 411489.7.peg.826.
- Inosine + phosphate <-> Hypoxanthine + alpha-D-Ribose 1-phosphate in the cytosol. Purine-Nucleoside Phosphorylase (Inosine) (EC 2.4.2.1, 2.4.2.15), encoded by 411489.7.peg.826.
- Guanosine + phosphate <-> Guanine + alpha-D-Ribose 1-phosphate in the cytosol. Purine-Nucleoside Phosphorylase (Guanosine) (EC 2.4.2.1, 2.4.2.15), encoded by 411489.7.peg.826.
- Diphosphate + Xanthosine 5-phosphate <-> 5-Phospho-alpha-D-ribose 1-diphosphate + Xanthine in the cytosol. Xanthine phosphoribosyltransferase, reversible, encoded by 411489.7.peg.1990 or 411489.7.peg.2170.
- H2O + NAD+ + Xanthine -> H+ + NADH + Urate in the cytosol. Xanthine:NAD+ Oxidoreductase, encoded by 411489.7.peg.1308.